# Metabolic pathways - Haemophilus influenzae 86-028NP (nontypeable) (part 3 of 5)
KEGG pathway hit01100
Organism: Haemophilus influenzae 86-028NP (nontypeable) (Prokaryotes > Bacteria > other Gammaproteobacteria > Haemophilus)
The steps and any description are KEGG's general ones. This genome's genes are matched to them by orthology.

Phosphatidylethanolamine (PE) biosynthesis, PA => PS => PE (module M00093, complete in this genome)
1) Phosphatidate <=> CDP-diacylglycerol. CTP + Phosphatidate <=> Diphosphate + CDP-diacylglycerol (R01799, EC 2.7.7.41). Catalysed by phosphatidate cytidylyltransferase: cdsA (NTHI1087).
2) CDP-diacylglycerol <=> Phosphatidylserine. CDP-diacylglycerol + L-Serine <=> CMP + Phosphatidylserine (R01800, EC 2.7.8.8). Catalysed by CDP-diacylglycerol---serine O-phosphatidyltransferase: pssA (NTHI0549).
3) Phosphatidylserine <=> Phosphatidylethanolamine. Phosphatidylserine <=> Phosphatidylethanolamine + CO2 (R02055, EC 4.1.1.65). Catalysed by phosphatidylserine decarboxylase: psd (NTHI0250).

Arginine biosynthesis, ornithine => arginine (module M00844, complete in this genome)
1) Carbamoyl phosphate + L-Ornithine <=> L-Citrulline. Carbamoyl phosphate + L-Ornithine <=> Orthophosphate + L-Citrulline (R01398, EC 2.1.3.3). Catalysed by ornithine carbamoyltransferase: argF (NTHI0733).
2) L-Citrulline + L-Aspartate <=> N-(L-Arginino)succinate. ATP + L-Citrulline + L-Aspartate <=> AMP + Diphosphate + N-(L-Arginino)succinate (R01954, EC 6.3.4.5). Catalysed by argininosuccinate synthase: argG (NTHI2034).
3) N-(L-Arginino)succinate <=> L-Arginine + Fumarate. N-(L-Arginino)succinate <=> Fumarate + L-Arginine (R01086, EC 4.3.2.1). Catalysed by argininosuccinate lyase: argH (NTHI0975).

Cysteine biosynthesis, serine => cysteine (module M00021, complete in this genome)
1) L-Serine <=> O-Acetyl-L-serine. L-Serine + Acetyl-CoA <=> O-Acetyl-L-serine + CoA (R00586, EC 2.3.1.30). Catalysed by serine O-acetyltransferase: cysE (NTHI0861).
2) O-Acetyl-L-serine + Hydrogen sulfide <=> L-Cysteine. O-Acetyl-L-serine + Hydrogen sulfide <=> L-Cysteine + Acetate (R00897, EC 2.5.1.47). Catalysed by cysteine synthase: cysK (NTHI1269).

Phosphate acetyltransferase-acetate kinase pathway, acetyl-CoA => acetate (module M00579, complete in this genome)
1) Acetyl-CoA <=> Acetyl phosphate. Acetyl-CoA + Orthophosphate <=> CoA + Acetyl phosphate (R00230, EC 2.3.1.8). Catalysed by phosphate acetyltransferase: pta (NTHI1374).
2) Acetyl phosphate <=> Acetate. ATP + Acetate <=> ADP + Acetyl phosphate (R00315, EC 2.7.2.1). Catalysed by acetate kinase: ackA (NTHI1375).

Glycolysis (Embden-Meyerhof pathway), glucose => pyruvate (module M00001, partly present)
1) alpha-D-Glucose <=> alpha-D-Glucose 6-phosphate. Reaction R01786 or R02189 or R09085. No gene is listed for this step.
2) alpha-D-Glucose 6-phosphate <=> D-Fructose 6-phosphate. Reaction R13199 (pgi), as in step 9 of module M00004.
3) D-Fructose 6-phosphate <=> D-Fructose 1,6-bisphosphate. ATP + D-Fructose 6-phosphate <=> ADP + D-Fructose 1,6-bisphosphate (R00756, EC 2.7.1.11). Catalysed by 6-phosphofructokinase 1: pfkA (NTHI1154).
4) D-Fructose 1,6-bisphosphate <=> Glycerone phosphate + D-Glyceraldehyde 3-phosphate. Reaction R01068 (fba), as in step 7 of module M00003.
5) Glycerone phosphate <=> D-Glyceraldehyde 3-phosphate. Reaction R01015 (tpiA), as in step 6 of module M00003.
6) D-Glyceraldehyde 3-phosphate <=> 3-Phospho-D-glyceroyl phosphate. Reaction R01061 (gapA), as in step 5 of module M00003.
7) 3-Phospho-D-glyceroyl phosphate <=> 3-Phospho-D-glycerate. Reaction R01512 (pgk), as in step 4 of module M00003.
8) 3-Phospho-D-glycerate <=> 2-Phospho-D-glycerate. Reaction R01518 (gpmA), as in step 3 of module M00003.
9) 2-Phospho-D-glycerate <=> Phosphoenolpyruvate. Reaction R00658 (eno), as in step 2 of module M00003.
10) Phosphoenolpyruvate <=> Pyruvate. ATP + Pyruvate <=> ADP + Phosphoenolpyruvate (R00200, EC 2.7.1.40). Catalysed by pyruvate kinase: pykA (NTHI1479).

Lysine biosynthesis, succinyl-DAP pathway, aspartate => lysine (module M00016, partly present)
1) L-Aspartate <=> 4-Phospho-L-aspartate. Reaction R00480 (thrA), as in step 1 of module M00018.
2) 4-Phospho-L-aspartate <=> L-Aspartate 4-semialdehyde. Reaction R02291 (asd), as in step 2 of module M00018.
3) L-Aspartate 4-semialdehyde <=> (2S,4S)-4-Hydroxy-2,3,4,5-tetrahydrodipicolinate. L-Aspartate 4-semialdehyde + Pyruvate <=> (2S,4S)-4-Hydroxy-2,3,4,5-tetrahydrodipicolinate + H2O (R10147, EC 4.3.3.7). Catalysed by 4-hydroxy-tetrahydrodipicolinate synthase: dapA (NTHI0362).
4) (2S,4S)-4-Hydroxy-2,3,4,5-tetrahydrodipicolinate <=> 2,3,4,5-Tetrahydrodipicolinate. 2,3,4,5-Tetrahydrodipicolinate + NAD+ + H2O <=> (2S,4S)-4-Hydroxy-2,3,4,5-tetrahydrodipicolinate + NADH + H+ (R04198, EC 1.17.1.8). Catalysed by 4-hydroxy-tetrahydrodipicolinate reductase: dapB (NTHI1621). Alternatively: 2,3,4,5-Tetrahydrodipicolinate + NADP+ + H2O <=> (2S,4S)-4-Hydroxy-2,3,4,5-tetrahydrodipicolinate + NADPH + H+ (R04199, EC 1.17.1.8). Catalysed by 4-hydroxy-tetrahydrodipicolinate reductase: dapB.
5) 2,3,4,5-Tetrahydrodipicolinate <=> N-Succinyl-2-L-amino-6-oxoheptanedioate. Succinyl-CoA + 2,3,4,5-Tetrahydrodipicolinate + H2O <=> CoA + N-Succinyl-2-L-amino-6-oxoheptanedioate (R04365, EC 2.3.1.117). Catalysed by 2,3,4,5-tetrahydropyridine-2,6-dicarboxylate N-succinyltransferase: dapD (NTHI1406).
6) N-Succinyl-2-L-amino-6-oxoheptanedioate <=> N-Succinyl-LL-2,6-diaminoheptanedioate. Reaction R04475. No gene is listed for this step.
7) N-Succinyl-LL-2,6-diaminoheptanedioate <=> LL-2,6-Diaminoheptanedioate. N-Succinyl-LL-2,6-diaminoheptanedioate + H2O <=> Succinate + LL-2,6-Diaminoheptanedioate (R02734, EC 3.5.1.18). Catalysed by succinyl-diaminopimelate desuccinylase: dapE (NTHI0182).
8) LL-2,6-Diaminoheptanedioate <=> meso-2,6-Diaminoheptanedioate (R02735, EC 5.1.1.7). Catalysed by diaminopimelate epimerase: dapF (NTHI0906).
9) meso-2,6-Diaminoheptanedioate <=> L-Lysine. meso-2,6-Diaminoheptanedioate <=> L-Lysine + CO2 (R00451, EC 4.1.1.20). Catalysed by diaminopimelate decarboxylase: lysA (NTHI0884).

Riboflavin biosynthesis, plants and bacteria, GTP => riboflavin/FMN/FAD (module M00125, partly present)
1) GTP <=> 2,5-Diamino-6-(5-phospho-D-ribosylamino)pyrimidin-4(3H)-one. GTP + 4 H2O <=> Formate + 2,5-Diamino-6-(5-phospho-D-ribosylamino)pyrimidin-4(3H)-one + 2 Orthophosphate (R00425, EC 3.5.4.25). Catalysed by GTP cyclohydrolase II: ribA (NTHI0309).
2) 2,5-Diamino-6-(5-phospho-D-ribosylamino)pyrimidin-4(3H)-one <=> 5-Amino-6-(5'-phosphoribosylamino)uracil. 2,5-Diamino-6-(5-phospho-D-ribosylamino)pyrimidin-4(3H)-one + H2O <=> 5-Amino-6-(5'-phosphoribosylamino)uracil + Ammonia (R03459, EC 3.5.4.26). Catalysed by diaminohydroxyphosphoribosylaminopyrimidine deaminase / 5-amino-6-(5-phosphoribosylamino)uracil reductase: ribD (NTHI1115).
3) 5-Amino-6-(5'-phosphoribosylamino)uracil <=> 5-Amino-6-(5'-phospho-D-ribitylamino)uracil. 5-Amino-6-(5'-phospho-D-ribitylamino)uracil + NADP+ <=> 5-Amino-6-(5'-phosphoribosylamino)uracil + NADPH + H+ (R03458, EC 1.1.1.193). Catalysed by diaminohydroxyphosphoribosylaminopyrimidine deaminase / 5-amino-6-(5-phosphoribosylamino)uracil reductase: ribD.
4) 5-Amino-6-(5'-phospho-D-ribitylamino)uracil <=> 5-Amino-6-(1-D-ribitylamino)uracil. Reaction R07280. No gene is listed for this step.
5) New starting compound: D-Ribulose 5-phosphate <=> L-3,4-Dihydroxybutan-2-one 4-phosphate. D-Ribulose 5-phosphate <=> L-3,4-Dihydroxybutan-2-one 4-phosphate + Formate (R07281, EC 4.1.99.12). Catalysed by 3,4-dihydroxy 2-butanone 4-phosphate synthase: ribB (NTHI0925).
6) 5-Amino-6-(1-D-ribitylamino)uracil + L-3,4-Dihydroxybutan-2-one 4-phosphate <=> 6,7-Dimethyl-8-(D-ribityl)lumazine. 5-Amino-6-(1-D-ribitylamino)uracil + L-3,4-Dihydroxybutan-2-one 4-phosphate <=> 6,7-Dimethyl-8-(D-ribityl)lumazine + 2 H2O + Orthophosphate (R04457, EC 2.5.1.78). Catalysed by 6,7-dimethyl-8-ribityllumazine synthase: ribH (NTHI1616).
7) 6,7-Dimethyl-8-(D-ribityl)lumazine <=> Riboflavin. 2 6,7-Dimethyl-8-(D-ribityl)lumazine <=> Riboflavin + 5-Amino-6-(1-D-ribitylamino)uracil (R00066, EC 2.5.1.9). Catalysed by riboflavin synthase: ribE (NTHI1429).
8) Riboflavin <=> FMN. ATP + Riboflavin <=> ADP + FMN (R00549, EC 2.7.1.26). Catalysed by riboflavin kinase / FMN adenylyltransferase: ribF (NTHI1136).
9) FMN <=> FAD. ATP + FMN <=> Diphosphate + FAD (R00161, EC 2.7.7.2). Catalysed by riboflavin kinase / FMN adenylyltransferase: ribF.

Menaquinone biosynthesis, chorismate (+ polyprenyl-PP) => menaquinol (module M00116, partly present)
1) Chorismate <=> Isochorismate (R01717, EC 5.4.4.2). Catalysed by menaquinone-specific isochorismate synthase: menF (NTHI0393).
2) Isochorismate <=> 2-Succinyl-5-enolpyruvyl-6-hydroxy-3-cyclohexene-1-carboxylate. Isochorismate + 2-Oxoglutarate <=> 2-Succinyl-5-enolpyruvyl-6-hydroxy-3-cyclohexene-1-carboxylate + CO2 (R08165, EC 2.2.1.9). Catalysed by 2-succinyl-5-enolpyruvyl-6-hydroxy-3-cyclohexene-1-carboxylate synthase: menD (NTHI0392).
3) 2-Succinyl-5-enolpyruvyl-6-hydroxy-3-cyclohexene-1-carboxylate <=> (1R,6R)-6-Hydroxy-2-succinylcyclohexa-2,4-diene-1-carboxylate. 2-Succinyl-5-enolpyruvyl-6-hydroxy-3-cyclohexene-1-carboxylate <=> (1R,6R)-6-Hydroxy-2-succinylcyclohexa-2,4-diene-1-carboxylate + Pyruvate (R08166, EC 4.2.99.20). Catalysed by 2-succinyl-6-hydroxy-2,4-cyclohexadiene-1-carboxylate synthase: NTHI0391.
4) (1R,6R)-6-Hydroxy-2-succinylcyclohexa-2,4-diene-1-carboxylate <=> 2-Succinylbenzoate. 2-Succinylbenzoate + H2O <=> (1R,6R)-6-Hydroxy-2-succinylcyclohexa-2,4-diene-1-carboxylate (R04031, EC 4.2.1.113). Catalysed by o-succinylbenzoate synthase: menC (NTHI1142).
5) 2-Succinylbenzoate <=> 2-Succinylbenzoyl-CoA. ATP + 2-Succinylbenzoate + CoA <=> AMP + Diphosphate + 2-Succinylbenzoyl-CoA (R04030, EC 6.2.1.26). Catalysed by o-succinylbenzoate---CoA ligase: menE (NTHI0290).
6) 2-Succinylbenzoyl-CoA <=> 1,4-Dihydroxy-2-naphthoyl-CoA. 2-Succinylbenzoyl-CoA <=> 1,4-Dihydroxy-2-naphthoyl-CoA + H2O (R07263, EC 4.1.3.36). Catalysed by naphthoate synthase: menB (NTHI1141).
7) 1,4-Dihydroxy-2-naphthoyl-CoA <=> 1,4-Dihydroxy-2-naphthoate. 1,4-Dihydroxy-2-naphthoyl-CoA + H2O <=> 1,4-Dihydroxy-2-naphthoate + CoA (R07262, EC 3.1.2.28). Catalysed by 1,4-dihydroxy-2-naphthoyl-CoA hydrolase: NTHI1330.
8) 1,4-Dihydroxy-2-naphthoate + all-trans-Polyprenyl diphosphate <=> Demethylmenaquinol. all-trans-Polyprenyl diphosphate + 1,4-Dihydroxy-2-naphthoate <=> Demethylmenaquinol + Diphosphate + CO2 (R10757, EC 2.5.1.74). Catalysed by 1,4-dihydroxy-2-naphthoate polyprenyltransferase: menA (NTHI0637).
9) Demethylmenaquinol <=> Menaquinol. Reaction R09736. No gene is listed for this step.

Methionine biosynthesis, aspartate => homoserine => methionine (module M00017, partly present)
1) L-Aspartate <=> 4-Phospho-L-aspartate. Reaction R00480 (thrA), as in step 1 of module M00018.
2) 4-Phospho-L-aspartate <=> L-Aspartate 4-semialdehyde. Reaction R02291 (asd), as in step 2 of module M00018.
3) L-Aspartate 4-semialdehyde <=> L-Homoserine. Reaction R01773 (thrA), as in step 3 of module M00018. Alternatively: Reaction R01775 (thrA), as in step 3 of module M00018.
4) L-Homoserine <=> O-Succinyl-L-homoserine. Succinyl-CoA + L-Homoserine <=> CoA + O-Succinyl-L-homoserine (R01777, EC 2.3.1.46). Catalysed by homoserine O-acetyltransferase/O-succinyltransferase: metX (NTHI1901).
5) O-Succinyl-L-homoserine <=> L-Cystathionine. O-Succinyl-L-homoserine + L-Cysteine <=> L-Cystathionine + Succinate (R03260, EC 2.5.1.48). Catalysed by cystathionine gamma-synthase: metB (NTHI0100).
6) From the product of step 3: L-Homoserine <=> O-Phospho-L-homoserine. Reaction R01771 (thrB), as in step 4 of module M00018.
7) O-Phospho-L-homoserine <=> L-Cystathionine. Reaction R13363. No gene is listed for this step.
8) L-Cystathionine <=> L-Homocysteine. L-Cystathionine + H2O <=> L-Homocysteine + Ammonia + Pyruvate (R01286, EC 4.4.1.13). Catalysed by cysteine-S-conjugate beta-lyase: metC (NTHI0211); cysteine-S-conjugate beta-lyase: aspC2 (NTHI1275).
9) L-Homocysteine <=> L-Methionine. Reaction R00946 or R04405. No gene is listed for this step.

C5 isoprenoid biosynthesis, non-mevalonate pathway (module M00096, partly present)
1) D-Glyceraldehyde 3-phosphate + Pyruvate <=> 1-Deoxy-D-xylulose 5-phosphate. Pyruvate + D-Glyceraldehyde 3-phosphate <=> 1-Deoxy-D-xylulose 5-phosphate + CO2 (R05636, EC 2.2.1.7). Catalysed by 1-deoxy-D-xylulose-5-phosphate synthase: dxs (NTHI1691).
2) 1-Deoxy-D-xylulose 5-phosphate <=> 2-C-Methyl-D-erythritol 4-phosphate. 2-C-Methyl-D-erythritol 4-phosphate + NADP+ <=> 1-Deoxy-D-xylulose 5-phosphate + NADPH + H+ (R05688, EC 1.1.1.267). Catalysed by 1-deoxy-D-xylulose-5-phosphate reductoisomerase: dxr (NTHI0971).
3) 2-C-Methyl-D-erythritol 4-phosphate <=> 4-(Cytidine 5'-diphospho)-2-C-methyl-D-erythritol. 2-C-Methyl-D-erythritol 4-phosphate + CTP <=> 4-(Cytidine 5'-diphospho)-2-C-methyl-D-erythritol + Diphosphate (R05633, EC 2.7.7.60). Catalysed by 2-C-methyl-D-erythritol 4-phosphate cytidylyltransferase: ispD (NTHI0794).
4) 4-(Cytidine 5'-diphospho)-2-C-methyl-D-erythritol <=> 2-Phospho-4-(cytidine 5'-diphospho)-2-C-methyl-D-erythritol. 4-(Cytidine 5'-diphospho)-2-C-methyl-D-erythritol + ATP <=> 2-Phospho-4-(cytidine 5'-diphospho)-2-C-methyl-D-erythritol + ADP (R05634, EC 2.7.1.148). Catalysed by 4-diphosphocytidyl-2-C-methyl-D-erythritol kinase: ispE (NTHI1434).
5) 2-Phospho-4-(cytidine 5'-diphospho)-2-C-methyl-D-erythritol <=> 2-C-Methyl-D-erythritol 2,4-cyclodiphosphate. 2-Phospho-4-(cytidine 5'-diphospho)-2-C-methyl-D-erythritol <=> 2-C-Methyl-D-erythritol 2,4-cyclodiphosphate + CMP (R05637, EC 4.6.1.12). Catalysed by 2-C-methyl-D-erythritol 2,4-cyclodiphosphate synthase: ispF (NTHI0793).
6) 2-C-Methyl-D-erythritol 2,4-cyclodiphosphate <=> 1-Hydroxy-2-methyl-2-butenyl 4-diphosphate. 2-C-Methyl-D-erythritol 2,4-cyclodiphosphate + 2 Reduced ferredoxin <=> 1-Hydroxy-2-methyl-2-butenyl 4-diphosphate + H2O + 2 Oxidized ferredoxin (R08689, EC 1.17.7.1). Catalysed by (E)-4-hydroxy-3-methylbut-2-enyl-diphosphate synthase: gcpE (NTHI0488). Alternatively: 1-Hydroxy-2-methyl-2-butenyl 4-diphosphate + H2O + Oxidized flavodoxin <=> 2-C-Methyl-D-erythritol 2,4-cyclodiphosphate + Reduced flavodoxin (R10859, EC 1.17.7.3). Catalysed by (E)-4-hydroxy-3-methylbut-2-enyl-diphosphate synthase: gcpE.
7) 1-Hydroxy-2-methyl-2-butenyl 4-diphosphate <=> Isopentenyl diphosphate. 1-Hydroxy-2-methyl-2-butenyl 4-diphosphate + 2 Reduced ferredoxin + 2 H+ <=> Isopentenyl diphosphate + 2 Oxidized ferredoxin + H2O (R05884, EC 1.17.7.4). Catalysed by 4-hydroxy-3-methylbut-2-en-1-yl diphosphate reductase: ispH (NTHI1182).
8) Isopentenyl diphosphate <=> Dimethylallyl diphosphate. Reaction R01123. No gene is listed for this step.

Formaldehyde assimilation, serine pathway (module M00346, partly present)
1) Glycine <=> L-Serine. 5,10-Methylenetetrahydrofolate + Glycine + H2O <=> Tetrahydrofolate + L-Serine (R00945, EC 2.1.2.1). Catalysed by glycine hydroxymethyltransferase: glyA (NTHI1054).
2) L-Serine <=> Hydroxypyruvate. Reaction R00588. No gene is listed for this step.
3) Hydroxypyruvate <=> D-Glycerate. D-Glycerate + NAD+ <=> Hydroxypyruvate + NADH + H+ (R01388, EC 1.1.1.29). Catalysed by glycerate dehydrogenase: NTHI1577.
4) D-Glycerate <=> 2-Phospho-D-glycerate. D-Glycerate + ATP <=> 2-Phospho-D-glycerate + ADP (R08572, EC 2.7.1.165). Catalysed by glycerate 2-kinase: grk (NTHI0169).
5) 2-Phospho-D-glycerate <=> Phosphoenolpyruvate. Reaction R00658 (eno), as in step 2 of module M00003.
6) Phosphoenolpyruvate <=> Oxaloacetate. Orthophosphate + Oxaloacetate <=> H2O + Phosphoenolpyruvate + CO2 (R00345, EC 4.1.1.31). Catalysed by phosphoenolpyruvate carboxylase: ppc (NTHI1403).
7) Oxaloacetate <=> (S)-Malate. Reaction R00342 (mdh), as in step 7 of module M00011.
8) (S)-Malate <=> L-Malyl-CoA. Reaction R01256. No gene is listed for this step.
9) L-Malyl-CoA <=> Glyoxylate. Reaction R00473. No gene is listed for this step.
10) Glyoxylate <=> Glycine. Reaction R00588. No gene is listed for this step.

Adenine ribonucleotide degradation, AMP => Urate (module M00958, partly present)
1) AMP <=> IMP. Reaction R00181. No gene is listed for this step.
2) IMP <=> Inosine. IMP + H2O <=> Inosine + Orthophosphate (R01126, EC 3.1.3.5). Catalysed by 5'/3'-nucleotidase: surE (NTHI0825); 5'-nucleotidase / UDP-sugar diphosphatase: nadN (NTHI0303).
3) From the substrate of step 1: AMP <=> Adenosine. AMP + H2O <=> Adenosine + Orthophosphate (R00183, EC 3.1.3.5). Catalysed by 5'/3'-nucleotidase: surE; 5'-nucleotidase / UDP-sugar diphosphatase: nadN.
4) Adenosine <=> Inosine. Adenosine + H2O <=> Inosine + Ammonia (R01560, EC 3.5.4.4). Catalysed by purine-nucleoside/S-methyl-5'-thioadenosine phosphorylase / adenosine deaminase: NTHI0263.
5) Inosine <=> Hypoxanthine. Inosine + Orthophosphate <=> Hypoxanthine + alpha-D-Ribose 1-phosphate (R01863, EC 2.4.2.1). Catalysed by purine-nucleoside phosphorylase: deoD (NTHI0644); purine-nucleoside/S-methyl-5'-thioadenosine phosphorylase / adenosine deaminase: NTHI0263.
6) Hypoxanthine <=> Xanthine. Reaction R01768 or R01769. No gene is listed for this step.
7) Xanthine <=> Urate. Reaction R02103 or R02107. No gene is listed for this step.

Phenylalanine biosynthesis, chorismate => phenylpyruvate => phenylalanine (module M00024, partly present)
1) Chorismate <=> Prephenate (R01715, EC 5.4.99.5). Catalysed by chorismate mutase / prephenate dehydratase: pheA (NTHI1313); chorismate mutase / prephenate dehydrogenase: tyrA (NTHI1833).
2) Prephenate <=> Phenylpyruvate. Prephenate <=> Phenylpyruvate + H2O + CO2 (R01373, EC 4.2.1.51). Catalysed by chorismate mutase / prephenate dehydratase: pheA.
3) Phenylpyruvate <=> L-Phenylalanine. L-Phenylalanine + 2-Oxoglutarate <=> Phenylpyruvate + L-Glutamate (R00694, EC 2.6.1.1, 2.6.1.9). Catalysed by aspartate aminotransferase: aspC (NTHI1423); histidinol-phosphate aminotransferase: hisC, NTHI1334.

Tyrosine biosynthesis, chorismate => HPP => tyrosine (module M00025, partly present)
1) Chorismate <=> Prephenate. Reaction R01715 (pheA, tyrA), as in step 1 of module M00024.
2) Prephenate <=> 3-(4-Hydroxyphenyl)pyruvate. Prephenate + NAD+ <=> 3-(4-Hydroxyphenyl)pyruvate + CO2 + NADH + H+ (R01728, EC 1.3.1.12). Catalysed by chorismate mutase / prephenate dehydrogenase: tyrA.
3) 3-(4-Hydroxyphenyl)pyruvate <=> L-Tyrosine. L-Tyrosine + 2-Oxoglutarate <=> 3-(4-Hydroxyphenyl)pyruvate + L-Glutamate (R00734, EC 2.6.1.1, 2.6.1.9). Catalysed by aspartate aminotransferase: aspC; histidinol-phosphate aminotransferase: hisC, NTHI1334.

De novo pyrimidine biosynthesis, glutamine (+ PRPP) => UMP (module M00051, partly present)
1) L-Glutamine <=> Carbamoyl phosphate. Reaction R00575. No gene is listed for this step.
2) Carbamoyl phosphate <=> N-Carbamoyl-L-aspartate. Reaction R01397. No gene is listed for this step.
3) N-Carbamoyl-L-aspartate <=> (S)-Dihydroorotate. Reaction R01993. No gene is listed for this step.
4) (S)-Dihydroorotate <=> Orotate. (S)-Dihydroorotate + Quinone <=> Orotate + Hydroquinone (R01868, EC 1.3.5.2). Catalysed by dihydroorotate dehydrogenase: pyrD (NTHI1745).
5) Orotate + 5-Phospho-alpha-D-ribose 1-diphosphate <=> Orotidine 5'-phosphate. Orotidine 5'-phosphate + Diphosphate <=> Orotate + 5-Phospho-alpha-D-ribose 1-diphosphate (R01870, EC 2.4.2.10). Catalysed by orotate phosphoribosyltransferase: pyrE (NTHI0380).
6) Orotidine 5'-phosphate <=> UMP. Orotidine 5'-phosphate <=> UMP + CO2 (R00965, EC 4.1.1.23). Catalysed by orotidine-5'-phosphate decarboxylase: pyrF (NTHI1944).

Glucuronate degradation, glucuronate => pyruvate + glyceraldehyde-3P (module M00061, partly present)
1) D-Glucuronate <=> D-Fructuronate (R01482, EC 5.3.1.12). Catalysed by glucuronate isomerase: uxuC (NTHI0056).
2) D-Fructuronate <=> D-Mannonate. Reaction R02454. No gene is listed for this step.
3) D-Mannonate <=> 2-Dehydro-3-deoxy-D-gluconate. D-Mannonate <=> 2-Dehydro-3-deoxy-D-gluconate + H2O (R05606, EC 4.2.1.8). Catalysed by mannonate dehydratase: uxuA (NTHI0065).
4) 2-Dehydro-3-deoxy-D-gluconate <=> 2-Dehydro-3-deoxy-6-phospho-D-gluconate. Reaction R01541. No gene is listed for this step.
5) 2-Dehydro-3-deoxy-6-phospho-D-gluconate <=> Pyruvate + D-Glyceraldehyde 3-phosphate. 2-Dehydro-3-deoxy-6-phospho-D-gluconate <=> D-Glyceraldehyde 3-phosphate + Pyruvate (R05605, EC 4.1.2.14). Catalysed by 2-dehydro-3-deoxyphosphogluconate aldolase / (4S)-4-hydroxy-2-oxoglutarate aldolase: eda (NTHI0055).

C1-unit interconversion, prokaryotes (module M00140, partly present)
1) Tetrahydrofolate <=> 5,10-Methylenetetrahydrofolate. Reaction R00945 (glyA), as in step 1 of module M00346.
2) 5,10-Methylenetetrahydrofolate <=> 5,10-Methenyltetrahydrofolate. 5,10-Methylenetetrahydrofolate + NADP+ <=> 5,10-Methenyltetrahydrofolate + NADPH (R01220, EC 1.5.1.5). Catalysed by methylenetetrahydrofolate dehydrogenase (NADP+) / methenyltetrahydrofolate cyclohydrolase: folD (NTHI0864).
3) 5,10-Methenyltetrahydrofolate <=> 10-Formyltetrahydrofolate. 5,10-Methenyltetrahydrofolate + H2O <=> 10-Formyltetrahydrofolate + H+ (R01655, EC 3.5.4.9). Catalysed by methylenetetrahydrofolate dehydrogenase (NADP+) / methenyltetrahydrofolate cyclohydrolase: folD.
4) 10-Formyltetrahydrofolate <=> Tetrahydrofolate. Reaction R00943. No gene is listed for this step.

Isoleucine biosynthesis, pyruvate => 2-oxobutanoate (module M00535, partly present)
1) Pyruvate <=> (R)-2-Methylmalate. Reaction R07399. No gene is listed for this step.
2) (R)-2-Methylmalate <=> 2-Methylmaleate. (R)-2-Methylmalate <=> 2-Methylmaleate + H2O (R03896, EC 4.2.1.35). Catalysed by 3-isopropylmalate/(R)-2-methylmalate dehydratase large subunit: leuC; 3-isopropylmalate/(R)-2-methylmalate dehydratase small subunit: leuD.
3) 2-Methylmaleate <=> D-erythro-3-Methylmalate. 2-Methylmaleate + H2O <=> D-erythro-3-Methylmalate (R03898, EC 4.2.1.35). Catalysed by 3-isopropylmalate/(R)-2-methylmalate dehydratase large subunit: leuC; 3-isopropylmalate/(R)-2-methylmalate dehydratase small subunit: leuD.
4) D-erythro-3-Methylmalate <=> 2-Oxobutanoate. 2-Oxobutanoate + CO2 + NADH + H+ <=> D-erythro-3-Methylmalate + NAD+ (R00994, EC 1.1.1.85). Catalysed by 3-isopropylmalate dehydrogenase: leuB.

Dissimilatory nitrate reduction, nitrate => ammonia (module M00530, partly present)
1) Nitrate <=> Nitrite. Nitrite + Acceptor + H2O <=> Nitrate + Reduced acceptor (R00798, EC 1.7.99.-). Catalysed by nitrate reductase (cytochrome): napA (NTHI0463); nitrate reductase (cytochrome), electron transfer subunit: napB (NTHI0466). Alternatively: 2 Ferrocytochrome + Nitrate <=> 2 Ferricytochrome + Nitrite + H2O (R03071, EC 1.9.6.1). Catalysed by nitrate reductase (cytochrome): napA.
2) Nitrite <=> Ammonia. Ammonia + 2 H2O + 6 Ferricytochrome c <=> Nitrite + 6 Ferrocytochrome c + 6 H+ (R05712, EC 1.7.2.2). Catalysed by nitrite reductase (cytochrome c-552): nrfA (NTHI1230).

Cysteine biosynthesis, methionine => cysteine (module M00609, partly present)
1) L-Methionine <=> S-Adenosyl-L-methionine. Orthophosphate + Diphosphate + S-Adenosyl-L-methionine <=> ATP + L-Methionine + H2O (R00177, EC 2.5.1.6). Catalysed by S-adenosylmethionine synthetase: metK (NTHI1340).
2) S-Adenosyl-L-methionine <=> S-Adenosyl-L-homocysteine. Reaction R10404. No gene is listed for this step.
3) S-Adenosyl-L-homocysteine <=> S-Ribosyl-L-homocysteine. S-Adenosyl-L-homocysteine + H2O <=> S-Ribosyl-L-homocysteine + Adenine (R00194, EC 3.2.2.9). Catalysed by adenosylhomocysteine nucleosidase: mtnA (NTHI1389).
4) S-Ribosyl-L-homocysteine <=> L-Homocysteine. S-Ribosyl-L-homocysteine <=> (S)-4,5-Dihydroxypentane-2,3-dione + L-Homocysteine (R01291, EC 4.4.1.21). Catalysed by S-ribosylhomocysteine lyase: luxS (NTHI0621).
5) L-Homocysteine <=> L-Cystathionine. Reaction R10305. No gene is listed for this step.
6) L-Cystathionine <=> L-Cysteine. Reaction R01001. No gene is listed for this step.

Thiamine biosynthesis, archaea, AIR (+ NAD+) => TMP/TPP (module M00896, partly present)
1) Glycine + NAD+ <=> ADP-5-ethyl-4-methylthiazole-2-carboxylate. Reaction R12026. No gene is listed for this step.
2) ADP-5-ethyl-4-methylthiazole-2-carboxylate <=> 2-(2-Carboxy-4-methylthiazol-5-yl)ethyl phosphate. Reaction R10711. No gene is listed for this step.
3) New starting compound: Aminoimidazole ribotide <=> 4-Amino-2-methyl-5-(phosphooxymethyl)pyrimidine. Reaction R03472. No gene is listed for this step.
4) 4-Amino-2-methyl-5-(phosphooxymethyl)pyrimidine <=> 4-Amino-5-hydroxymethyl-2-methylpyrimidine diphosphate. Reaction R04509 (thiD), as in step 3 of module M00899.
5) 4-Amino-5-hydroxymethyl-2-methylpyrimidine diphosphate + 2-(2-Carboxy-4-methylthiazol-5-yl)ethyl phosphate <=> Thiamin monophosphate. 4-Amino-5-hydroxymethyl-2-methylpyrimidine diphosphate + 2-(2-Carboxy-4-methylthiazol-5-yl)ethyl phosphate <=> Thiamin monophosphate + Diphosphate + CO2 (R10712, EC 2.5.1.3). Catalysed by thiamine-phosphate pyrophosphorylase: thiE.
6) Thiamin monophosphate <=> Thiamin diphosphate. ATP + Thiamin monophosphate <=> ADP + Thiamin diphosphate (R00617, EC 2.7.4.16). Catalysed by thiamine-monophosphate kinase: thiL (NTHI1618).

C10-C20 isoprenoid biosynthesis, bacteria (module M00364, partly present)
1) Dimethylallyl diphosphate + Isopentenyl diphosphate <=> Geranyl diphosphate. Dimethylallyl diphosphate + Isopentenyl diphosphate <=> Diphosphate + Geranyl diphosphate (R01658, EC 2.5.1.1). Catalysed by farnesyl diphosphate synthase: ispA (NTHI1692).
2) Geranyl diphosphate + Isopentenyl diphosphate <=> trans,trans-Farnesyl diphosphate. Geranyl diphosphate + Isopentenyl diphosphate <=> Diphosphate + trans,trans-Farnesyl diphosphate (R02003, EC 2.5.1.10). Catalysed by farnesyl diphosphate synthase: ispA.
3) trans,trans-Farnesyl diphosphate + Isopentenyl diphosphate <=> Geranylgeranyl diphosphate. Reaction R02061. No gene is listed for this step.

Guanine ribonucleotide degradation, GMP => Urate (module M00959, partly present)
1) GMP <=> Guanosine. GMP + H2O <=> Guanosine + Orthophosphate (R01227, EC 3.1.3.5). Catalysed by 5'/3'-nucleotidase: surE; 5'-nucleotidase / UDP-sugar diphosphatase: nadN.
2) Guanosine <=> Guanine. Guanosine + Orthophosphate <=> Guanine + alpha-D-Ribose 1-phosphate (R02147, EC 2.4.2.1). Catalysed by purine-nucleoside phosphorylase: deoD; purine-nucleoside/S-methyl-5'-thioadenosine phosphorylase / adenosine deaminase: NTHI0263.
3) Guanine <=> Xanthine. Reaction R01676. No gene is listed for this step.
4) Xanthine <=> Urate. Reaction R02103 or R02107. No gene is listed for this step.

GDP-DDmanHep biosynthesis, sedoheptulose-7P => GDP-DDmanHep (module M01028, partly present)
1) Sedoheptulose 7-phosphate <=> D-glycero-alpha-D-manno-Heptose 7-phosphate (R09769, EC 5.3.1.28). Catalysed by D-sedoheptulose 7-phosphate isomerase: gmhA.
2) D-glycero-alpha-D-manno-Heptose 7-phosphate <=> D-glycero-alpha-D-manno-Heptose 1,7-bisphosphate. Reaction R09770. No gene is listed for this step.
3) D-glycero-alpha-D-manno-Heptose 1,7-bisphosphate <=> D-glycero-alpha-D-manno-Heptose 1-phosphate. D-glycero-alpha-D-manno-Heptose 1,7-bisphosphate + H2O <=> D-glycero-alpha-D-manno-Heptose 1-phosphate + Orthophosphate (R09771, EC 3.1.3.83). Catalysed by D-glycero-D-manno-heptose 1,7-bisphosphate phosphatase: NTHI0880.
4) D-glycero-alpha-D-manno-Heptose 1-phosphate <=> GDP-D-glycero-alpha-D-manno-heptose. Reaction R09772. No gene is listed for this step.

Further reactions
* 3-Oxohexanoyl-CoA <=> Butanoyl-CoA + Acetyl-CoA. Acetyl-CoA + Butanoyl-CoA <=> CoA + 3-Oxohexanoyl-CoA (R01177, EC 2.3.1.9). Catalysed by acetyl-CoA C-acetyltransferase: atoB (NTHI0932).
* Acetoacetyl-CoA <=> Acetyl-CoA. 2 Acetyl-CoA <=> CoA + Acetoacetyl-CoA (R00238, EC 2.3.1.9). Catalysed by acetyl-CoA C-acetyltransferase: atoB.
* 3-Oxopropanoate <=> 3-Hydroxypropanoate. 3-Hydroxypropanoate + NADP+ <=> 3-Oxopropanoate + NADPH + H+ (R09289, EC 1.1.1.-). Catalysed by 3-hydroxy acid dehydrogenase / malonic semialdehyde reductase: NTHI1703.
* 2-Oxoglutarate <=> L-Glutamate. L-Glutamate + NADP+ + H2O <=> 2-Oxoglutarate + Ammonia + NADPH + H+ (R00248, EC 1.4.1.4). Catalysed by glutamate dehydrogenase (NADP+): gdhA (NTHI0283).
* D-Erythrose 4-phosphate + Glycerone phosphate <=> Sedoheptulose 1,7-bisphosphate. Sedoheptulose 1,7-bisphosphate <=> Glycerone phosphate + D-Erythrose 4-phosphate (R01829, EC 4.1.2.13). Catalysed by fructose-bisphosphate aldolase, class II: fba.
* 5'-Methylthioadenosine <=> 5-Methylthio-D-ribose. 5'-Methylthioadenosine + H2O <=> Adenine + 5-Methylthio-D-ribose (R01401, EC 3.2.2.9). Catalysed by adenosylhomocysteine nucleosidase: mtnA.
* 5'-Methylthioadenosine <=> S-Methyl-5-thio-D-ribose 1-phosphate. 5'-Methylthioadenosine + Orthophosphate <=> Adenine + S-Methyl-5-thio-D-ribose 1-phosphate (R01402, EC 2.4.2.28). Catalysed by purine-nucleoside/S-methyl-5'-thioadenosine phosphorylase / adenosine deaminase: NTHI0263.
* Uroporphyrinogen III <=> Precorrin 2. 2 S-Adenosyl-L-methionine + Uroporphyrinogen III <=> 2 S-Adenosyl-L-homocysteine + Precorrin 2 (R03194, EC 2.1.1.107). Catalysed by uroporphyrin-III C-methyltransferase: hemX (NTHI0858).
* (R)-2-Hydroxyglutarate <=> 2-Oxoglutarate (R13036, EC 1.1.-.-). Catalysed by (R)-2-hydroxyglutarate dehydrogenase: NTHI1331.
* L-Glutamate <=> L-Glutamyl-tRNA(Glu). tRNA(Glu) + L-Glutamate + ATP <=> L-Glutamyl-tRNA(Glu) + Diphosphate + AMP (R05578, EC 6.1.1.17). Catalysed by glutamyl-tRNA synthetase: gltX (NTHI0382).
* Protoporphyrin <=> Heme. Protoporphyrin + Fe2+ <=> Heme + 2 H+ (R00310, EC 4.98.1.1). Catalysed by protoporphyrin/coproporphyrin ferrochelatase: hemH (NTHI1329).
* 2-Phosphoglycolate <=> Glycolate. 2-Phosphoglycolate + H2O <=> Glycolate + Orthophosphate (R01334, EC 3.1.3.18). Catalysed by phosphoglycolate phosphatase: gph (NTHI0697).
* Glycine <=> Ammonia. Glycine + Tetrahydrofolate + NAD+ <=> 5,10-Methylenetetrahydrofolate + Ammonia + CO2 + NADH + H+ (R01221, EC 1.4.1.27). Catalysed by dihydrolipoyl dehydrogenase: lpdA.
* Uridine <=> alpha-D-Ribose 1-phosphate. Uridine + Orthophosphate <=> Uracil + alpha-D-Ribose 1-phosphate (R01876, EC 2.4.2.3). Catalysed by uridine phosphorylase: udp (NTHI0389).
* D-Ribulose 1-phosphate <=> Glycerone phosphate. D-Ribulose 1-phosphate <=> Glycerone phosphate + Glycolaldehyde (R12696, EC 4.1.2.17). Catalysed by L-fuculose-phosphate aldolase: fucA (NTHI0866).
* Adenylyl-[sulfur-carrier protein] <=> Thiocarboxy-[sulfur-carrier protein]. [Enzyme]-S-sulfanylcysteine + Adenylyl-[sulfur-carrier protein] + Reduced acceptor <=> AMP + Thiocarboxy-[sulfur-carrier protein] + [Enzyme]-cysteine + Acceptor (R07461, EC 2.8.1.4). Catalysed by tRNA uracil 4-sulfurtransferase: thiI (NTHI1694).
* D-Xylulose <=> D-Xylulose 5-phosphate. ATP + D-Xylulose <=> ADP + D-Xylulose 5-phosphate (R01639, EC 2.7.1.17). Catalysed by xylulokinase: xylB (NTHI1277).
* Coproporphyrin III <=> Fe-coproporphyrin III. Fe-coproporphyrin III + 2 H+ <=> Coproporphyrin III + Fe2+ (R11329, EC 4.99.1.9). Catalysed by protoporphyrin/coproporphyrin ferrochelatase: hemH.
* Nicotinate D-ribonucleotide <=> Deamino-NAD+. ATP + Nicotinate D-ribonucleotide <=> Diphosphate + Deamino-NAD+ (R03005, EC 2.7.7.1). Catalysed by HTH-type transcriptional regulator, transcriptional repressor of NAD biosynthesis genes: nadR (NTHI0923).
* L-Leucine <=> 4-Methyl-2-oxopentanoate. L-Leucine + 2-Oxoglutarate <=> 4-Methyl-2-oxopentanoate + L-Glutamate (R01090, EC 2.6.1.42). Catalysed by branched-chain amino acid aminotransferase: ilvE.
